D-Glutamine and D-glutamate metabolism in Gardnerella vaginalis JCP8522
Subsystem of 1261071.4 (emmamglass/bacterialvaginosis_interactions), a genome-scale metabolic model of Gardnerella vaginalis JCP8522. It holds 3 reactions and 4 genes.
The model file names no subsystems; reactions are grouped by the subsystem or pathway that their identifiers have in BiGG, VMH, KEGG or MetaCyc, so a group may be only a fragment of its pathway.
The model names genes by KEGG entries, such as ndk:I601_2734. These are probably homologs, not this organism's own genes.

- UDP-MurNAc + ATP + L-Alanine => UDP-N-acetylmuramoyl-L-alanine + ADP + Phosphate + H+ in the cytosol. UDP-N-acetylmuramate:L-alanine ligase (ADP-forming) (EC 6.3.2.8), encoded by ndk:I601_2734 or gvg:HMPREF0421_20475.
- D-Glutamate + UDP-N-acetylmuramoyl-L-alanine + ATP => UDP-N-acetylmuramoyl-L-alanyl-D-glutamate + ADP + Phosphate + H+ in the cytosol. UDP-N-acetylmuramoyl-L-alanine:D-glutamate ligase(ADP-forming) (EC 6.3.2.9), encoded by gvg:HMPREF0421_20472.
- L-Glutamate <=> D-Glutamate in the cytosol. Glutamate Racemase (EC 5.1.1.3), encoded by gvg:HMPREF0421_20490.

Genes: ndk:I601_2734, gvg:HMPREF0421_20475, gvg:HMPREF0421_20472, gvg:HMPREF0421_20490